One subsystem of EMBL GEMs Loktanella vestfoldensis SMR4r, a genome-scale metabolic model of Loktanella vestfoldensis SMR4r: 4 reactions and 3 genes.
The model file names no subsystems; reactions are grouped by the subsystem or pathway that their identifiers have in BiGG, VMH, KEGG or MetaCyc, so a group may be only a fragment of its pathway.

1. Adenylate kinase (d form)
   DAMP + DATP <-> 2 DADP  (cytosol)
   Genes: WP_087210899.1

2. Adenylate kinase
   CMP + CTP <-> 2 CDP  (cytosol)
   Genes: WP_087210181.1

3. Adenylate kinase
   CTP + DCMP <-> CDP + DCDP  (cytosol)
   Genes: WP_087210181.1

4. Sulfate adenylyltransferase, EC 2.7.7.4
   ATP + H+ + Sulfate -> Adenosine 5'-phosphosulfate + Diphosphate  (cytosol)
   Genes: WP_087212497.1

Genes: WP_087210899.1, WP_087210181.1, WP_087212497.1

Subsystem: Nucleotides